One subsystem of Gut microbiome atlas model msp_0389, a genome-scale metabolic model of Faecalibacterium prausnitzii 4 (metagenomic species pangenome msp_0389): 6 reactions.
The model file names no subsystems; reactions are grouped by the subsystem or pathway that their identifiers have in BiGG, VMH, KEGG or MetaCyc, so a group may be only a fragment of its pathway.

reaction | equation | compartment | EC | gene rule | PMID
ATP:D-glucose 6-phosphotransferase | ATP + D-Glucose → ADP + D-glucose-6-phosphate | cytosol | 2.7.1.1, 2.7.1.2 | - | -
1D-myo-Inositol 3-phosphate phosphahydrolase | H2O + Inositol 3-phosphate → Phosphate + H+ + L-Inositol | cytosol | 3.1.3.25 | - | -
dTTP:alpha-D-glucose-1-phosphate thymidylyltransferase | Glucose-1-phosphate + TTP ⇌ PPi + dTDPglucose | cytosol | 2.7.7.24, 2.7.7.33 | - | -
dTDPglucose 4,6-hydro-lyase | dTDPglucose → H2O + dTDP-4-oxo-6-deoxy-D-glucose | cytosol | 4.2.1.46 | - | -
dTDP-4-dehydro-6-deoxy-D-glucose 3,5-epimerase | dTDP-4-oxo-6-deoxy-D-glucose ⇌ dTDP-4-oxo-L-rhamnose | cytosol | 5.1.3.13 | - | -
dTDP-6-deoxy-L-mannose:NADP+ 4-oxidoreductase | NADPH + H+ + dTDP-4-oxo-L-rhamnose → NADP + dTDP-rhamnose | cytosol | 1.1.1.133 | - | -

Subsystem: Streptomycin biosynthesis